# Ribosome biogenesis in eukaryotes - Cutibacterium acnes 6609
KEGG pathway pcn03008
Organism: Cutibacterium acnes 6609 (Prokaryotes > Bacteria > Actinomycetota > Cutibacterium)
Projected from a reference pathway through KEGG orthologs, so not all of it need apply to this organism.
Class: Genetic Information Processing > Translation

Ribosomes are the cellular factories responsible for making proteins. In eukaryotes, ribosome biogenesis involves the production and correct assembly of four rRNAs and about 80 ribosomal proteins. It requires hundreds of factors not present in the mature particle. In the absence of these proteins, ribosome biogenesis is stalled and cell growth is terminated even under optimal growth conditions. The primary pre-rRNA transcript is assembled into the 90S pre-ribosome, which contains both 40S and 60S assembly factors. Within this complex, the pre-rRNA is cleaved. pre-60S ribosomes are subjected to several sequential processing steps in the nucleoplasm involving numerous assembly intermediates before it is exported to the cytoplasm and matured into the 60S ribosomal subunit. The pre-40S ribosome is matured to the small ribosomal subunit in the cytoplasm by cleavage.

Genes:
* rnc (TIB1ST10_07465): ribonuclease III [K03685; EC 3.1.26.3]
* TIB1ST10_08445: oligoribonuclease [K13288; EC 3.1.-.-]
